Chloroalkane and chloroalkene degradation in Acidovorax sp. KKS102
Subsystem of Path2Models BMID000000142105, a genome-scale metabolic model of Acidovorax sp. KKS102. It holds 8 reactions and 10 genes.
The model assigns no subsystems; reactions are grouped by the KEGG pathway of their KEGG reaction, so a group may be only a fragment of its pathway. Arrows are two-way because the pipeline did not curate directions.

reaction | equation | compartment | EC | gene rule | PMID
MNXR9912_i: Chloroacetic acid halidohydrolase | H(+) + glycolate + Cl(-) <=> chloroacetate + H2O | intracellular | 3.8.1.10, 3.8.1.2, 3.8.1.3, 3.8.1.9 | C380_14840 or C380_22215 or C380_05160 | -
MNXR16009_i: Chloroacetaldehyde:NAD+ oxidoreductase | 2 H(+) + NADH(2-) + chloroacetate <=> chloroacetaldehyde + H2O + NAD(+) | intracellular | 1.2.1.-, 1.2.1.3 | C380_07075 or C380_09465 or C380_10495 or C380_19545 | -
MNXR15972_i: trans-3-Chloro-2-propene-1-ol:NAD+ oxidoreductase | H(+) + NADH(2-) + trans-3-Chloroallyl aldehyde <=> 3-chloroprop-2-en-1-ol + NAD(+) | intracellular | 1.1.1.1 | C380_16975 | -
MNXR15973_i: cis-3-chloro-2-propene-1-ol:NAD+ oxidoreductase | H(+) + NADH(2-) + cis-3-Chloroallyl aldehyde <=> cis-3-chloroprop-2-en-1-ol + NAD(+) | intracellular | 1.1.1.1 | C380_16975 | -
MNXR61047_i: toluene dioxygenase | 4 H(+) + 3 Cl(-) + glyoxylate + NAD(+) <=> H(+) + NADH(2-) + trichloroethene + H2O + dioxygen | intracellular | 1.14.12.11 | C380_09990 or C380_15935 | -
MNXR61048_i: toluene dioxygenase | 5 H(+) + 2 formate + 3 Cl(-) + NAD(+) <=> H(+) + NADH(2-) + trichloroethene + 2 H2O + dioxygen | intracellular | 1.14.12.11 | C380_09990 or C380_15935 | -
MNXR15975_i: R05237 | H2O + trans-3-Chloroallyl aldehyde <=> 2 H(+) + 3-chloroacrylate | intracellular | 1.2.1.3 | C380_07075 or C380_09465 or C380_10495 or C380_19545 | -
MNXR59811_i: R05238 | H2O + cis-3-Chloroallyl aldehyde <=> 2 H(+) + cis-3-Chloroacrylic acid | intracellular | 1.2.1.3 | C380_07075 or C380_09465 or C380_10495 or C380_19545 | -

Genes: C380_14840, C380_22215, C380_05160, C380_16975, C380_07075, C380_09465, C380_10495, C380_19545, C380_09990, C380_15935